One subsystem of CACIA_model_kbase (C-CoMP-STC/GEM-utilities), a genome-scale metabolic model of an organism or community that the file does not name: 7 reactions and 7 genes.
The model file names no subsystems; reactions are grouped by the subsystem or pathway that their identifiers have in BiGG, VMH, KEGG or MetaCyc, so a group may be only a fragment of its pathway.

1. 2,3-Dihydroxy-3-methylbutanoate hydro-lyase, EC 4.2.1.9
   2,3-Dihydroxy-isovalerate ⇌ 3-Methyl-2-oxobutanoate + H2O  (cytosol)
   Genes: kb|g.220339.CDS.1072 and kb|g.220339.CDS.3998

2. 5,10-Methylenetetrahydrofolate:3-methyl-2-oxobutanoate, EC 2.1.2.11
   3-Methyl-2-oxobutanoate + H2O + 5-10-Methylenetetrahydrofolate ⇌ 2-Dehydropantoate + Tetrahydrofolate  (cytosol)
   Genes: kb|g.220339.CDS.67 and kb|g.220339.CDS.965

3. phosphopantothenate-cysteine ligase, EC 6.3.2.5
   L-Cysteine + 4-phosphopantothenate + CTP ⇌ PPi + (R)-4'-Phosphopantothenoyl-L-cysteine + CMP  (cytosol)
   Genes: kb|g.220339.CDS.226

4. N-[(R)-4'-Phosphopantothenoyl]-L-cysteine carboxy-lyase, EC 4.1.1.36
   H+ + (R)-4'-Phosphopantothenoyl-L-cysteine ⇌ CO2 + Phosphopantetheine  (cytosol)
   Genes: kb|g.220339.CDS.226

5. ATP:pantetheine-4'-phosphate adenylyltransferase, EC 2.7.7.3
   ATP + Phosphopantetheine ⇌ Dephospho-CoA + PPi  (cytosol)
   Genes: kb|g.220339.CDS.2668

6. (R)-4'-Phosphopantothenate:L-cysteine ligase, EC 6.3.2.5, 6.3.2.51
   ATP + L-Cysteine + 4-phosphopantothenate ⇌ AMP + PPi + (R)-4'-Phosphopantothenoyl-L-cysteine  (cytosol)
   Genes: kb|g.220339.CDS.226

7. CoA:apo-[acyl-carrier-protein] pantetheinephosphotransferase, EC 2.7.8.-, 2.7.8.7
   apo-ACP + CoA ⇌ ACP + Adenosine 3-5-bisphosphate  (cytosol)
   Genes: kb|g.220339.CDS.1534

Genes: kb|g.220339.CDS.226, kb|g.220339.CDS.1072, kb|g.220339.CDS.3998, kb|g.220339.CDS.1534, kb|g.220339.CDS.67, kb|g.220339.CDS.965, kb|g.220339.CDS.2668

Subsystem: Pantothenate and CoA biosynthesis